Path2Models BMID000000142678: Terpenoid backbone biosynthesis
Organism: Desulfovibrio hydrothermalis AM13 = DSM 14728
16 reactions and 10 genes.
The model assigns no subsystems; reactions are grouped by the KEGG pathway of their KEGG reaction, so a group may be only a fragment of its pathway. Arrows are two-way because the pipeline did not curate directions.

reaction | equation | compartment | EC | gene rule | PMID
1-Deoxy-D-xylulose-5-phosphate pyruvate-lyase (carboxylating) | H(+) + pyruvate + D-glyceraldehyde 3-phosphate <=> CO(2) + 1-deoxy-D-xylulose 5-phosphate(2-) | intracellular | 2.2.1.7 | DESAM_20160 | -
1-Deoxy-D-xylulose-5-phosphate isomeroreductase | H(+) + NADPH + 1-deoxy-D-xylulose 5-phosphate(2-) <=> 2-C-methyl-D-erythritol 4-phosphate(2-) + NADP(+) | intracellular | 1.1.1.267 | DESAM_22921 | -
CTP: 2-C-Methyl-D-erythritol 4-phosphate cytidylyltransferase | H(+) + diphosphate(3-) + 4-CDP-2-C-methyl-D-erythritol(2-) <=> H(+) + 2-C-methyl-D-erythritol 4-phosphate(2-) + CTP(3-) | intracellular | 2.7.7.60 | DESAM_20375 | -
dimethyallyl diphosphate:NADP+ oxidoreductase | Dimethylallyl diphosphate + H2O + NADP(+) <=> H(+) + NADPH + 1-hydroxy-2-methyl-2-(E)-butenyl 4-diphosphate | intracellular | 1.17.1.2 | DESAM_10199 | -
(E)-4-hydroxy-3-methylbut-2-en-1-yl-diphosphate:oxidized ferredoxin oxidoreductase (hydrating) | H(+) + 2-C-methyl-D-erythritol 2,4-cyclic diphosphate(2-) + 2 reduced ferredoxin <=> 2 oxidized ferredoxin + H2O + 1-hydroxy-2-methyl-2-(E)-butenyl 4-diphosphate | intracellular | 1.17.7.1 | DESAM_20166 | -
R08210 | Dimethylallyl diphosphate + H2O + NAD(+) <=> H(+) + NADH(2-) + 1-hydroxy-2-methyl-2-(E)-butenyl 4-diphosphate | intracellular | 1.17.1.2 | DESAM_10199 | -
isopentenyl-diphosphate:NAD(P)+ oxidoreductase | H2O + NADP(+) + Isopentenyl diphosphate <=> H(+) + NADPH + 1-hydroxy-2-methyl-2-(E)-butenyl 4-diphosphate | intracellular | 1.17.1.2 | DESAM_10199 | -
isopentenyl-diphosphate:NAD+ oxidoreductase | H2O + NAD(+) + Isopentenyl diphosphate <=> H(+) + NADH(2-) + 1-hydroxy-2-methyl-2-(E)-butenyl 4-diphosphate | intracellular | 1.17.1.2 | DESAM_10199 | -
ATP:4-(Cytidine 5'-diphospho)-2-C-methyl-D-erythritol 2-phosphotransferase | H(+) + 4-CDP-2-C-methyl-D-erythritol 2-phosphate + ADP <=> 4-CDP-2-C-methyl-D-erythritol(2-) + ATP | intracellular | 2.7.1.148 | DESAM_23133 | -
2-Phospho-4-(cytidine 5'-diphospho)-2-C-methyl-D-erythritol CMP-lyase (cyclizing) | 4-CDP-2-C-methyl-D-erythritol 2-phosphate <=> 2-C-methyl-D-erythritol 2,4-cyclic diphosphate(2-) + CMP | intracellular | 4.6.1.12 | DESAM_20375 | -
GPPSYN-RXN | Dimethylallyl diphosphate + Isopentenyl diphosphate <=> Geranyl diphosphate + diphosphate(3-) | intracellular | 2.5.1.1, 2.5.1.10, 2.5.1.29 | DESAM_20161 | -
Geranyl-diphosphate:isopentenyl-diphosphate geranyltrans-transferase | Geranyl diphosphate + Isopentenyl diphosphate <=> diphosphate(3-) + Farnesyl diphosphate | intracellular | 2.5.1.1, 2.5.1.10, 2.5.1.29 | DESAM_20161 | -
(2E,6E)-farnesyl-diphosphate:isopentenyl-diphosphate cistransferase (adding 8 isopentenyl units) | Farnesyl diphosphate + 8 Isopentenyl diphosphate <=> 8 diphosphate(3-) + Undecaprenyl diphosphate | intracellular | 2.5.1.31 | DESAM_22913 | -
trans,trans-Farnesyl-diphosphate:isopentenyl-diphosphate farnesyltranstransferase | Farnesyl diphosphate + Isopentenyl diphosphate <=> diphosphate(3-) + Geranylgeranyl diphosphate | intracellular | 2.5.1.29 | DESAM_20161 | -
(2E,6E)-farnesyl-diphosphate:isopentenyl-diphosphate farnesyltranstransferase (adding 5 isopentenyl units) | Farnesyl diphosphate + 5 Isopentenyl diphosphate <=> 5 diphosphate(3-) + all-trans-Octaprenyl diphosphate | intracellular | 2.5.1.90 | DESAM_20137 | -
CAAX protease | H2O + S-Farnesyl protein <=> a peptide + Protein C-terminal S-farnesyl-L-cysteine | intracellular | 3.4.22.-, 3.4.24.84 | DESAM_21395 | -